Arginine degradation in Homo sapiens
Subsystem of S1SBMLmodel (MolecularBioinformatics/NAD-GSMM), a genome-scale metabolic model of Homo sapiens. It holds 6 reactions and 8 genes.

1. ARGDCm L-Arginine --> Agmatine + CO2, EC 4.1.1.19
   L-Arginine + H => Agmatine + CO2  (unknownCompartment2)
   Genes: AZIN2

2. AGMTm Agmatine + H2O --> Putrescine + Urea, EC 3.5.3.11
   Agmatine + H2O <=> Putrescine + Urea  (unknownCompartment2)
   Genes: AGMAT

3. PTRCAT1m MitoCore Acetyl-CoA + Putrescine --> CoA + N-Acetylputrescine, EC 2.3.1.57
   Acetyl-CoA + Putrescine => N-Acetylputrescine + CoA + H  (unknownCompartment2)
   Genes: SAT2

4. APRTO2m MitoCore N-Acetylputrescine + H2O + Oxygen --> N4-Acetylaminobutanal + Ammonia + Hydrogen peroxide, EC 1.4.3.4
   N-Acetylputrescine + H2O + Oxygen => Hydrogen peroxide + N4-Acetylaminobutanal + Ammonia  (unknownCompartment2)
   Genes: MAOB

5. NABTNOm N4-Acetylaminobutanal + NAD+ + H2O --> 4-Acetamidobutanoate + NADH + H+, EC 1.2.1.3
   H2O + N4-Acetylaminobutanal + NAD => 4-Acetamidobutanoate + 2 H + NADH  (unknownCompartment2)
   Genes: ALDH1B1 or ALDH3A2 or ALDH7A1 or ALDH9A1

6. 4aabutn MitoCore 4-Acetamidobutanoate + H2O --> 4-Aminobutanoate + Acetate, EC 3.5.1.63
   4-Acetamidobutanoate + H2O => 4-Aminobutanoate + Acetate  (unknownCompartment2)
   Genes: unknown gene

Genes: AZIN2, AGMAT, SAT2, MAOB, ALDH1B1, ALDH3A2, ALDH7A1, ALDH9A1